Nucleotide Salvage Pathway in an organism or community that the file does not name
Subsystem of YT_bin_37_pep (JianfengLiu1/Biohydrogen_GEMs_iMeta), a genome-scale metabolic model of an organism or community that the file does not name. It holds 73 reactions and 37 genes.
The model file names no subsystems; reactions are grouped by the subsystem or pathway that their identifiers have in BiGG, VMH, KEGG or MetaCyc, so a group may be only a fragment of its pathway.

- AMP + ATP <-> 2 ADP in the cytosol. Adenylate kinase (EC 2.7.4.3), encoded by YT_bin_37_GM001396.
- AMP + GTP <-> ADP + GDP in the cytosol. Adentylate kinase (GTP) (EC 2.7.4.10, 2.7.4.4), encoded by YT_bin_37_GM001396.
- ADPribose + H2O -> AMP + 2 H+ + Alpha-D-Ribose 5-phosphate in the cytosol. ADPribose diphosphatase (EC 3.6.1.13), encoded by YT_bin_37_GM000449.
- ATP + H2O + H+ -> ITP + Ammonium in the cytosol. ATP amine hydrolysis (spontaneous) (EC 3.5.4.17, 3.5.4.18), spontaneous (no gene).
- AMP + ITP <-> ADP + IDP in the cytosol. Adentylate kinase (ITP), encoded by YT_bin_37_GM001396.
- H2O + ITP -> H+ + IDP + Phosphate in the cytosol. Nucleoside-triphosphatase (ITP) (EC 3.6.1.5), encoded by YT_bin_37_GM001283.
- H2O + ITP -> H+ + IMP + Diphosphate in the cytosol. Nucleoside triphosphate pyrophosphorylase (itp) (EC 3.6.1.-, 3.6.1.8, 3.6.1.9), encoded by YT_bin_37_GM000269.
- H2O + IMP -> Inosine + Phosphate in the cytosol. 5'-nucleotidase (IMP) (EC 3.1.3.5, 3.1.3.99), encoded by YT_bin_37_GM001272.
- Inosine + Phosphate <-> Hypoxanthine + Alpha-D-Ribose 1-phosphate in the cytosol. Purine-nucleoside phosphorylase (Inosine) (EC 2.4.2.1, 2.4.2.15), encoded by YT_bin_37_GM000382 or YT_bin_37_GM001436.
- H2O + Hypoxanthine + Nicotinamide adenine dinucleotide -> H+ + Nicotinamide adenine dinucleotide - reduced + Xanthine in the cytosol. Hypoxanthine dehydrogenase (EC 1.17.1.4), encoded by (YT_bin_37_GM001227 and YT_bin_37_GM001228) or (YT_bin_37_GM001227 and YT_bin_37_GM001228 and YT_bin_37_GM001229).
- Phosphate + Xanthosine <-> Alpha-D-Ribose 1-phosphate + Xanthine in the cytosol. Purine-nucleoside phosphorylase (Xanthosine) (EC 2.4.2.-, 2.4.2.1), encoded by YT_bin_37_GM000382 or YT_bin_37_GM001436.
- Adenosine + Phosphate <-> Adenine + Alpha-D-Ribose 1-phosphate in the cytosol. Purine-nucleoside phosphorylase (Adenosine) (EC 2.4.2.1), encoded by YT_bin_37_GM000382 or YT_bin_37_GM001436.
- Adenine + 5-Phospho-alpha-D-ribose 1-diphosphate -> AMP + Diphosphate in the cytosol. Adenine phosphoribosyltransferase (EC 2.4.2.7, 2.4.2.8), encoded by YT_bin_37_GM000010.
- Deoxyadenosine + Phosphate <-> 2-Deoxy-D-ribose 1-phosphate + Adenine in the cytosol. Purine-nucleoside phosphorylase (Deoxyadenosine) (EC 2.4.2.1), encoded by YT_bin_37_GM000382 or YT_bin_37_GM001436.
- Deoxyuridine + Phosphate <-> 2-Deoxy-D-ribose 1-phosphate + Uracil in the cytosol. Deoxyuridine phosphorylase (EC 2.4.2.1, 2.4.2.2, 2.4.2.3, 2.4.2.4), encoded by YT_bin_37_GM000382.
- Deoxyguanosine + Phosphate <-> 2-Deoxy-D-ribose 1-phosphate + Guanine in the cytosol. Purine-nucleoside phosphorylase (Deoxyguanosine) (EC 2.4.2.1, 2.4.2.4), encoded by YT_bin_37_GM000382 or YT_bin_37_GM001436.
- Deoxyinosine + Phosphate <-> 2-Deoxy-D-ribose 1-phosphate + Hypoxanthine in the cytosol. Purine-nucleoside phosphorylase (Deoxyinosine) (EC 2.4.2.1, 2.4.2.4), encoded by YT_bin_37_GM000382 or YT_bin_37_GM001436.
- Guanine + H2O + H+ -> Ammonium + Xanthine in the cytosol. Guanine deaminase (EC 3.5.4.3), encoded by YT_bin_37_GM000732.
- 5-Phospho-alpha-D-ribose 1-diphosphate + Xanthine -> Diphosphate + Xanthosine 5'-phosphate in the cytosol. Xanthine phosphoribosyltransferase (EC 2.4.2.22, 2.4.2.8), encoded by YT_bin_37_GM000513.
- H2O + Xanthosine 5'-phosphate -> Phosphate + Xanthosine in the cytosol. 5'-nucleotidase (XMP) (EC 3.1.3.5), encoded by YT_bin_37_GM001272.
- Guanosine + Phosphate <-> Guanine + Alpha-D-Ribose 1-phosphate in the cytosol. Purine-nucleoside phosphorylase (Guanosine) (EC 2.4.2.1, 2.4.2.15), encoded by YT_bin_37_GM000382 or YT_bin_37_GM001436.
- 5-Phospho-alpha-D-ribose 1-diphosphate + Uracil -> Diphosphate + UMP in the cytosol. Uracil phosphoribosyltransferase (EC 2.4.2.9), encoded by YT_bin_37_GM001110.
- H2O + UMP -> Phosphate + Uridine in the cytosol. 5'-nucleotidase (UMP) (EC 3.1.3.5), encoded by YT_bin_37_GM001272.
- ATP + Uridine -> ADP + H+ + UMP in the cytosol. Uridine kinase  ATPUridine (EC 2.7.1.213, 2.7.1.48), encoded by YT_bin_37_GM000405 or YT_bin_37_GM001269.
- ATP + UMP <-> ADP + UDP in the cytosol. UMP kinase (EC 2.7.4.14, 2.7.4.22, 2.7.4.4), encoded by YT_bin_37_GM000418 or YT_bin_37_GM001094.
- GTP + Uridine -> GDP + H+ + UMP in the cytosol. Uridine kinase (GTP:Uridine) (EC 2.7.1.48), encoded by YT_bin_37_GM000405 or YT_bin_37_GM001269.
- ATP + CMP <-> ADP + CDP in the cytosol. Cytidylate kinase (CMP) (EC 2.7.4.14, 2.7.4.25), encoded by YT_bin_37_GM001094.
- CDP + Reduced thioredoxin -> DCDP + H2O + Oxidized thioredoxin in the cytosol. Ribonucleoside-diphosphate reductase (CDP) (EC 1.17.4.1), encoded by YT_bin_37_GM000069 or YT_bin_37_GM001192.
- ATP + DCMP <-> ADP + DCDP in the cytosol. Cytidylate kinase (dCMP) (EC 2.7.4.13, 2.7.4.14, 2.7.4.25), encoded by YT_bin_37_GM001094.
- DATP + H2O + H+ -> DITP(4-) + Ammonium in the cytosol. DATP amine hydrolysis (spontaneous), spontaneous (no gene).
- DITP(4-) + H2O -> DIMP C10H12N4O7P + H+ + Diphosphate in the cytosol. Nucleoside triphosphate pyrophosphorylase (ditp) (EC 3.6.1.-, 3.6.1.66), encoded by YT_bin_37_GM000269.
- DIMP C10H12N4O7P + H2O -> Deoxyinosine + Phosphate in the cytosol. 5'-nucleotidase (dIMP), encoded by YT_bin_37_GM001329.
- 2 GTP -> Cyclic diguanosine monophosphate + 2 Diphosphate in the cytosol. Diguanylate cyclase, encoded by YT_bin_37_GM000228 or YT_bin_37_GM000532 or YT_bin_37_GM000533 or YT_bin_37_GM000622 or YT_bin_37_GM001387 or YT_bin_37_GM001388.
- GTP -> 3',5'-Cyclic GMP + Diphosphate in the cytosol. Guanylate cyclase (EC 4.6.1.1, 4.6.1.2), encoded by YT_bin_37_GM001386.
- 3',5'-Cyclic GMP + H2O -> GMP + H+ in the cytosol. 3',5'-cyclic-nucleotide phosphodiesterase (EC 3.1.4.17, 3.1.4.35), encoded by YT_bin_37_GM001388.
- ATP + GMP <-> ADP + GDP in the cytosol. Guanylate kinase (GMP:ATP) (EC 2.7.4.8), encoded by YT_bin_37_GM000094.
- GMP + H2O -> Guanosine + Phosphate in the cytosol. 5'-nucleotidase (GMP) (EC 3.1.3.5), encoded by YT_bin_37_GM001272.
- 5-Phosphoguanylyl(3->5)guanosine + H2O -> 2 GMP + H+ in the cytosol. Linear diguanylate phosphodiesterase, no gene assigned.
- ATP + H+ + Nicotinate D-ribonucleotide <-> Deamino-NAD+ + Diphosphate in the cytosol. Nicotinate-nucleotide adenylyltransferase (EC 2.7.7.1, 2.7.7.18), no gene assigned.
- CMP + H2O -> Cytidine + Phosphate in the cytosol. 5'-nucleotidase (CMP) (EC 3.1.3.5, 3.1.3.91), encoded by YT_bin_37_GM001272.
- Cytidine + H2O + H+ -> Ammonium + Uridine in the cytosol. Cytidine deaminase (EC 3.5.4.5), encoded by YT_bin_37_GM000049.
- ATP + Cytidine -> ADP + CMP + H+ in the cytosol. ATP:cytidine 5'-phosphotransferase (EC 2.7.1.213, 2.7.1.48), encoded by YT_bin_37_GM000405 or YT_bin_37_GM001269.
- Cytidine + GTP -> CMP + GDP + H+ in the cytosol. Cytidine kinase (GTP) (EC 2.7.1.213, 2.7.1.48), encoded by YT_bin_37_GM000405 or YT_bin_37_GM001269.
- AMP + H2O -> Adenosine + Phosphate in the cytosol. 5'-nucleotidase (AMP) (EC 3.1.3.5), encoded by YT_bin_37_GM001272.
- Adenosine + ATP -> ADP + AMP + H+ in the cytosol. Adenosine kinase (EC 2.7.1.20, 2.7.1.74), encoded by YT_bin_37_GM001396.
- GTP + H2O -> GDP + H+ + Phosphate in the cytosol. Nucleoside-triphosphatase (GTP) (EC 3.6.1.15, 3.6.1.5, 3.6.5.1, 3.6.5.2, 3.6.5.3, 3.6.5.4, 3.6.5.5, 3.6.5.6), encoded by YT_bin_37_GM000253 or YT_bin_37_GM001283.
- CTP + H2O -> CDP + H+ + Phosphate in the cytosol. Nucleoside-triphosphatase (CTP) (EC 3.6.1.15, 3.6.1.5), encoded by YT_bin_37_GM001283 or YT_bin_37_GM001444.
- DGTP + H2O -> DGMP + H+ + Diphosphate in the cytosol. Nucleoside triphosphate pyrophosphorylase (dgtp) (EC 3.6.1.-, 3.6.1.19, 3.6.1.9), encoded by YT_bin_37_GM000269.
- ATP + DGMP <-> ADP + DGDP in the cytosol. Deoxyguanylate kinase (dGMP:ATP) (EC 2.7.4.12, 2.7.4.13, 2.7.4.8), encoded by YT_bin_37_GM000094.
- DGMP + H2O -> Deoxyguanosine + Phosphate in the cytosol. 5'-nucleotidase (dGMP) (EC 3.1.3.5, 3.1.3.89), encoded by YT_bin_37_GM001272 or YT_bin_37_GM001329.
- GTP + H2O -> GMP + H+ + Diphosphate in the cytosol. Nucleoside triphosphate pyrophosphorylase (gtp) (EC 3.6.1.-, 3.6.1.8, 3.6.1.9), encoded by YT_bin_37_GM000069 or YT_bin_37_GM000269.
- DCTP + H2O -> DCMP + H+ + Diphosphate in the cytosol. Nucleoside triphosphate pyrophosphorylase (dctp) (EC 3.6.1.12, 3.6.1.65, 3.6.1.9), encoded by YT_bin_37_GM000269.
- DCMP + H2O -> Deoxycytidine + Phosphate in the cytosol. 5'-nucleotidase (dCMP) (EC 3.1.3.5, 3.1.3.89), encoded by YT_bin_37_GM001272 or YT_bin_37_GM001329.
- Deoxycytidine + H2O + H+ -> Deoxyuridine + Ammonium in the cytosol. Deoxycytidine deaminase (EC 3.5.4.5), encoded by YT_bin_37_GM000049.
- ATP + Deoxyuridine -> ADP + DUMP + H+ in the cytosol. Deoxyuridine kinase (ATP:Deoxyuridine) (EC 2.7.1.145, 2.7.1.21), encoded by YT_bin_37_GM000962.
- DUMP + H2O -> Deoxyuridine + Phosphate in the cytosol. 5'-nucleotidase (dUMP) (EC 3.1.3.5, 3.1.3.89), encoded by YT_bin_37_GM001272 or YT_bin_37_GM001329.
- DUMP + 5,10-Methylenetetrahydrofolate -> 7,8-Dihydrofolate + DTMP in the cytosol. Thymidylate synthase (EC 2.1.1.45), encoded by YT_bin_37_GM000060.
- ATP + DTMP <-> ADP + DTDP in the cytosol. DTMP kinase (EC 2.7.4.12, 2.7.4.13, 2.7.4.9), encoded by YT_bin_37_GM000891.
- DTMP + H2O -> Phosphate + Thymidine in the cytosol. 5'-nucleotidase (dTMP) (EC 3.1.3.35, 3.1.3.5, 3.1.3.89), encoded by YT_bin_37_GM001272 or YT_bin_37_GM001329.
- ATP + Thymidine -> ADP + DTMP + H+ in the cytosol. Thymidine kinase (ATP:thymidine) (EC 2.7.1.145, 2.7.1.21), encoded by YT_bin_37_GM000962.
- ATP + DUMP <-> ADP + DUDP in the cytosol. Uridylate kinase (dUMP) (EC 2.7.4.13, 2.7.4.4, 2.7.4.9), encoded by YT_bin_37_GM000418 or YT_bin_37_GM001094.
- CTP + H2O -> CMP + H+ + Diphosphate in the cytosol. Nucleoside triphosphate pyrophosphorylase (ctp) (EC 3.6.1.65, 3.6.1.8, 3.6.1.9), encoded by YT_bin_37_GM000269.
- DATP + H2O -> DAMP + H+ + Diphosphate in the cytosol. Nucleoside triphosphate pyrophosphorylase (datp) (EC 3.6.1.19, 3.6.1.9), encoded by YT_bin_37_GM000269.
- ATP + DAMP <-> ADP + DADP in the cytosol. Deoxyadenylate kinase (EC 2.7.4.11, 2.7.4.13, 2.7.4.3), encoded by YT_bin_37_GM001396.
- DAMP + H2O -> Deoxyadenosine + Phosphate in the cytosol. 5'-nucleotidase (dAMP) (EC 3.1.3.5, 3.1.3.89), encoded by YT_bin_37_GM001272 or YT_bin_37_GM001329.
- ATP + H2O -> AMP + H+ + Diphosphate in the cytosol. Nucleoside triphosphate pyrophosphorylase (atp) (EC 3.6.1.8, 3.6.1.9), encoded by YT_bin_37_GM000269.
- DTTP + H2O -> DTMP + H+ + Diphosphate in the cytosol. Nucleoside triphosphate pyrophosphorylase (dttp) (EC 3.6.1.19, 3.6.1.9), encoded by YT_bin_37_GM000015 or YT_bin_37_GM000269.
- DGTP + H2O -> Deoxyguanosine + Inorganic triphosphate in the cytosol. Nucleoside triphosphate tripolyhydrolase (EC 3.1.5.1), encoded by YT_bin_37_GM000322.
- H+ + Phosphoenolpyruvate + UDP -> Pyruvate + UTP in the cytosol. Pyruvate kinase(2) (EC 2.7.1.40), no gene assigned.
- H2O + UTP -> H+ + Diphosphate + UMP in the cytosol. Nucleoside triphosphate pyrophosphorylase (utp) (EC 3.6.1.8, 3.6.1.9), encoded by YT_bin_37_GM000015 or YT_bin_37_GM000269.
- ADP + Reduced thioredoxin -> DADP + H2O + Oxidized thioredoxin in the cytosol. Ribonucleoside-diphosphate reductase (ADP) (EC 1.17.4.1), encoded by YT_bin_37_GM000069 or YT_bin_37_GM001192.
- GDP + Reduced thioredoxin -> DGDP + H2O + Oxidized thioredoxin in the cytosol. Ribonucleoside-diphosphate reductase (GDP) (EC 1.17.4.1), encoded by YT_bin_37_GM000069 or YT_bin_37_GM001192.
- Reduced thioredoxin + UDP -> DUDP + H2O + Oxidized thioredoxin in the cytosol. Ribonucleoside-diphosphate reductase (UDP) (EC 1.17.4.1), encoded by YT_bin_37_GM000069 or YT_bin_37_GM001192.